EMBL GEMs Ruminococcus torques ATCC 27756: Pentose phosphate pathway
Organism: Ruminococcus torques ATCC 27756
8 reactions and 9 genes.
The model file names no subsystems; reactions are grouped by the subsystem or pathway that their identifiers have in BiGG, VMH, KEGG or MetaCyc, so a group may be only a fragment of its pathway.

1. 2-dehydro-3-deoxy-phosphogluconate aldolase, EC 4.1.2.55
   2-Dehydro-3-deoxy-D-gluconate 6-phosphate -> Glyceraldehyde 3-phosphate + Pyruvate  (cytosol)
   Genes: WP_009242270.1

2. Transketolase, EC 2.2.1.1
   Alpha-D-Ribose 5-phosphate + D-Xylulose 5-phosphate <-> Glyceraldehyde 3-phosphate + Sedoheptulose 7-phosphate  (cytosol)
   Genes: WP_004848210.1 and WP_009242941.1

3. Transketolase, EC 2.2.1.1
   D-Erythrose 4-phosphate + D-Xylulose 5-phosphate <-> D-Fructose 6-phosphate + Glyceraldehyde 3-phosphate  (cytosol)
   Genes: WP_004848210.1 and WP_009242941.1

4. Phosphofructokinase (s7p), EC 2.7.1.11
   ATP + Sedoheptulose 7-phosphate -> ADP + H+ + Sedoheptulose 1,7-bisphosphate  (cytosol)
   Genes: WP_004846821.1 or WP_004846958.1 or WP_004847387.1

5. Sedoheptulose 1,7-bisphosphate D-glyceraldehyde-3-phosphate-lyase, EC 4.1.2.13
   Sedoheptulose 1,7-bisphosphate <-> Dihydroxyacetone phosphate + D-Erythrose 4-phosphate  (cytosol)

6. Glucose 6 phosphate isomerase, EC 5.3.1.9
   D-Glucose 6-phosphate <-> Beta D glucose 6 phosphate  (cytosol)
   Genes: WP_044929464.1

7. Ribose-5-phosphate isomerase, EC 5.3.1.6
   Alpha-D-Ribose 5-phosphate <-> D-Ribulose 5-phosphate  (cytosol)
   Genes: WP_004845911.1

8. Ribulose 5-phosphate 3-epimerase, EC 5.1.3.1
   D-Ribulose 5-phosphate <-> D-Xylulose 5-phosphate  (cytosol)
   Genes: WP_004845890.1